KBase model GCF_001594265.1: Glyoxylate and dicarboxylate metabolism
Organism: Aggregatibacter actinomycetemcomitans
9 reactions and 11 genes.
The model file names no subsystems; reactions are grouped by the subsystem or pathway that their identifiers have in BiGG, VMH, KEGG or MetaCyc, so a group may be only a fragment of its pathway.

- Hydroxypyruvate <=> Tartronate semialdehyde in the cytosol. hydroxypyruvate aldose-ketose-isomerase (EC 5.3.1.22), encoded by ACT75_RS08435.
- 2 H2O2 => 2 H2O + O2 in the cytosol. hydrogen-peroxide:hydrogen-peroxide oxidoreductase (EC 1.11.1.21, 1.11.1.6), encoded by ACT75_RS08680.
- 4-Hydroxy-2-oxoglutarate <=> Pyruvate + Glyoxalate in the cytosol. 4-hydroxy-2-oxoglutarate glyoxylate-lyase (pyruvate-forming) (EC 4.1.3.16, 4.1.3.42), encoded by ACT75_RS03535.
- NADP + Glycolate <=> NADPH + Glyoxalate + H+ in the cytosol. Glycolate:NADP+ oxidoreductase (EC 1.1.1.26, 1.1.1.79), encoded by ACT75_RS10745.
- NAD + Glycolate <=> NADH + Glyoxalate + H+ in the cytosol. Glycolate:NAD+ oxidoreductase (EC 1.1.1.26, 1.1.1.29, 1.1.99.14), encoded by ACT75_RS10745.
- H2O + 10-Formyltetrahydrofolate => Formate + H+ + Tetrahydrofolate in the cytosol. 10-Formyltetrahydrofolate amidohydrolase (EC 3.5.1.10), encoded by ACT75_RS00535.
- NAD + Formate => NADH + CO2 in the cytosol. Formate:NAD+ oxidoreductase (EC 1.17.1.9, 1.2.1.2), encoded by (ACT75_RS10090 and ACT75_RS10095) or ACT75_RS10085 or ACT75_RS10100.
- H2O + 2-Phosphoglycolate => Phosphate + Glycolate in the cytosol. 2-Phosphoglycolate phosphohydrolase (EC 3.1.3.18), encoded by ACT75_RS01545 and ACT75_RS07680.
- H2O + NAD + Glycolaldehyde => NADH + 2 H+ + Glycolate in the cytosol. glycolaldehyde:NAD+ oxidoreductase (EC 1.2.1.21), no gene assigned.